A KEGG organism pathway
Organism: Campylobacter armoricus (Prokaryotes > Bacteria > Campylobacterota > Campylobacter)
Derived from the reference map by orthology, which does not show that the pathway is active here.

Reaction sequence 1 (genes listed for only part of it):
Step 1: Acetyl-CoA => Malonyl-CoA. ATP + Acetyl-CoA + HCO3- <=> ADP + Orthophosphate + Malonyl-CoA (R00742, EC 6.4.1.2). Catalysed by acetyl-CoA carboxylase, biotin carboxylase subunit: accC (CARM_1331); acetyl-CoA carboxylase carboxyl transferase subunit alpha: accA (CARM_0264); acetyl-CoA carboxylase carboxyl transferase subunit beta: accD (CARM_0183); acetyl-CoA carboxylase biotin carboxyl carrier protein: accB (CARM_1332).
Step 2: Malonyl-CoA => Malonyl-[acyl-carrier protein]. Malonyl-CoA + Acyl-carrier protein <=> CoA + Malonyl-[acyl-carrier protein] (R01626, EC 2.3.1.39). Catalysed by [acyl-carrier-protein] S-malonyltransferase: fabD (CARM_0173).
Step 3: From the substrate of step 1: Acetyl-CoA => Acetyl-[acyl-carrier protein]. Reaction R01624. No gene is listed for this step.
Step 4: Acetyl-[acyl-carrier protein] + Malonyl-[acyl-carrier protein] => Acetoacetyl-[acp]. Acetyl-[acyl-carrier protein] + Malonyl-[acyl-carrier protein] <=> Acetoacetyl-[acp] + CO2 + Acyl-carrier protein (R04355, EC 2.3.1.179). Catalysed by 3-oxoacyl-[acyl-carrier-protein] synthase II: fabF (CARM_0263).
* Alternative to steps 3-4: Acetyl-CoA + Malonyl-[acyl-carrier protein] => Acetoacetyl-[acp]. Acetyl-CoA + Malonyl-[acyl-carrier protein] <=> Acetoacetyl-[acp] + CoA + CO2 (R10707, EC 2.3.1.180). Catalysed by 3-oxoacyl-[acyl-carrier-protein] synthase III: CARM_0879, CARM_1305, CARM_1338, CARM_1343, fabH (CARM_1365).

Further reactions:
* Acetoacetyl-[acp] => (3R)-3-Hydroxybutanoyl-[acyl-carrier protein]. (3R)-3-Hydroxybutanoyl-[acyl-carrier protein] + NADP+ <=> Acetoacetyl-[acp] + NADPH + H+ (R04533, EC 1.1.1.100). Catalysed by 3-oxoacyl-[acyl-carrier protein] reductase: fabG (CARM_0245).
* (3R)-3-Hydroxybutanoyl-[acyl-carrier protein] => But-2-enoyl-[acyl-carrier protein]. (3R)-3-Hydroxybutanoyl-[acyl-carrier protein] <=> But-2-enoyl-[acyl-carrier protein] + H2O (R04428, EC 4.2.1.59). Catalysed by 3-hydroxyacyl-[acyl-carrier-protein] dehydratase: fabZ (CARM_1434).
* Butyryl-[acp] + Malonyl-[acyl-carrier protein] => 3-Oxohexanoyl-[acp]. Butyryl-[acp] + Malonyl-[acyl-carrier protein] <=> 3-Oxohexanoyl-[acp] + CO2 + Acyl-carrier protein (R04952, EC 2.3.1.179). Catalysed by 3-oxoacyl-[acyl-carrier-protein] synthase II: fabF.
* 3-Oxohexanoyl-[acp] => (3R)-3-Hydroxyhexanoyl-[acyl-carrier protein]. (3R)-3-Hydroxyhexanoyl-[acyl-carrier protein] + NADP+ <=> 3-Oxohexanoyl-[acp] + NADPH + H+ (R04953, EC 1.1.1.100). Catalysed by 3-oxoacyl-[acyl-carrier protein] reductase: fabG.
* (3R)-3-Hydroxyhexanoyl-[acyl-carrier protein] => trans-Hex-2-enoyl-[acp]. (3R)-3-Hydroxyhexanoyl-[acyl-carrier protein] <=> trans-Hex-2-enoyl-[acp] + H2O (R04954, EC 4.2.1.59). Catalysed by 3-hydroxyacyl-[acyl-carrier-protein] dehydratase: fabZ.
* Hexanoyl-[acp] + Malonyl-[acyl-carrier protein] => 3-Oxooctanoyl-[acp]. Hexanoyl-[acp] + Malonyl-[acyl-carrier protein] <=> 3-Oxooctanoyl-[acp] + CO2 + Acyl-carrier protein (R04957, EC 2.3.1.179). Catalysed by 3-oxoacyl-[acyl-carrier-protein] synthase II: fabF.
* 3-Oxooctanoyl-[acp] => (3R)-3-Hydroxyoctanoyl-[acyl-carrier protein]. (3R)-3-Hydroxyoctanoyl-[acyl-carrier protein] + NADP+ <=> 3-Oxooctanoyl-[acp] + NADPH + H+ (R04536, EC 1.1.1.100). Catalysed by 3-oxoacyl-[acyl-carrier protein] reductase: fabG.
* (3R)-3-Hydroxyoctanoyl-[acyl-carrier protein] => trans-Oct-2-enoyl-[acp]. (3R)-3-Hydroxyoctanoyl-[acyl-carrier protein] <=> trans-Oct-2-enoyl-[acp] + H2O (R04537, EC 4.2.1.59). Catalysed by 3-hydroxyacyl-[acyl-carrier-protein] dehydratase: fabZ.
* Octanoyl-[acp] + Malonyl-[acyl-carrier protein] => 3-Oxodecanoyl-[acp]. Octanoyl-[acp] + Malonyl-[acyl-carrier protein] <=> 3-Oxodecanoyl-[acp] + CO2 + Acyl-carrier protein (R04960, EC 2.3.1.179). Catalysed by 3-oxoacyl-[acyl-carrier-protein] synthase II: fabF.
* 3-Oxodecanoyl-[acp] => (3R)-3-Hydroxydecanoyl-[acyl-carrier protein]. (3R)-3-Hydroxydecanoyl-[acyl-carrier protein] + NADP+ <=> 3-Oxodecanoyl-[acp] + NADPH (R04534, EC 1.1.1.100). Catalysed by 3-oxoacyl-[acyl-carrier protein] reductase: fabG.
* (3R)-3-Hydroxydecanoyl-[acyl-carrier protein] => trans-Dec-2-enoyl-[acp]. (3R)-3-Hydroxydecanoyl-[acyl-carrier protein] <=> trans-Dec-2-enoyl-[acp] + H2O (R04535, EC 4.2.1.59). Catalysed by 3-hydroxyacyl-[acyl-carrier-protein] dehydratase: fabZ.
* Decanoyl-[acp] + Malonyl-[acyl-carrier protein] => 3-Oxododecanoyl-[acp]. Decanoyl-[acp] + Malonyl-[acyl-carrier protein] <=> 3-Oxododecanoyl-[acp] + CO2 + Acyl-carrier protein (R04963, EC 2.3.1.179). Catalysed by 3-oxoacyl-[acyl-carrier-protein] synthase II: fabF.
* 3-Oxododecanoyl-[acp] => (3R)-3-Hydroxydodecanoyl-[acyl-carrier protein]. (3R)-3-Hydroxydodecanoyl-[acyl-carrier protein] + NADP+ <=> 3-Oxododecanoyl-[acp] + NADPH + H+ (R04964, EC 1.1.1.100). Catalysed by 3-oxoacyl-[acyl-carrier protein] reductase: fabG.
* (3R)-3-Hydroxydodecanoyl-[acyl-carrier protein] => trans-Dodec-2-enoyl-[acp]. (3R)-3-Hydroxydodecanoyl-[acyl-carrier protein] <=> trans-Dodec-2-enoyl-[acp] + H2O (R04965, EC 4.2.1.59). Catalysed by 3-hydroxyacyl-[acyl-carrier-protein] dehydratase: fabZ.
* Dodecanoyl-[acyl-carrier protein] + Malonyl-[acyl-carrier protein] => 3-Oxotetradecanoyl-[acp]. Dodecanoyl-[acyl-carrier protein] + Malonyl-[acyl-carrier protein] <=> 3-Oxotetradecanoyl-[acp] + CO2 + Acyl-carrier protein (R04726, EC 2.3.1.179). Catalysed by 3-oxoacyl-[acyl-carrier-protein] synthase II: fabF.
* 3-Oxotetradecanoyl-[acp] => (3R)-3-Hydroxytetradecanoyl-[acyl-carrier protein]. (3R)-3-Hydroxytetradecanoyl-[acyl-carrier protein] + NADP+ <=> 3-Oxotetradecanoyl-[acp] + NADPH + H+ (R04566, EC 1.1.1.100). Catalysed by 3-oxoacyl-[acyl-carrier protein] reductase: fabG.
* (3R)-3-Hydroxytetradecanoyl-[acyl-carrier protein] => trans-Tetradec-2-enoyl-[acp]. (3R)-3-Hydroxytetradecanoyl-[acyl-carrier protein] <=> trans-Tetradec-2-enoyl-[acp] + H2O (R04568, EC 4.2.1.59). Catalysed by 3-hydroxyacyl-[acyl-carrier-protein] dehydratase: fabZ.
* Tetradecanoyl-[acp] + Malonyl-[acyl-carrier protein] => 3-Oxohexadecanoyl-[acp]. Tetradecanoyl-[acp] + Malonyl-[acyl-carrier protein] <=> 3-Oxohexadecanoyl-[acp] + CO2 + Acyl-carrier protein (R04968, EC 2.3.1.179). Catalysed by 3-oxoacyl-[acyl-carrier-protein] synthase II: fabF.
* 3-Oxohexadecanoyl-[acp] => (3R)-3-Hydroxypalmitoyl-[acyl-carrier protein]. (3R)-3-Hydroxypalmitoyl-[acyl-carrier protein] + NADP+ <=> 3-Oxohexadecanoyl-[acp] + NADPH + H+ (R04543, EC 1.1.1.100). Catalysed by 3-oxoacyl-[acyl-carrier protein] reductase: fabG.
* (3R)-3-Hydroxypalmitoyl-[acyl-carrier protein] => trans-Hexadec-2-enoyl-[acp]. (3R)-3-Hydroxypalmitoyl-[acyl-carrier protein] <=> trans-Hexadec-2-enoyl-[acp] + H2O (R04544, EC 4.2.1.59). Catalysed by 3-hydroxyacyl-[acyl-carrier-protein] dehydratase: fabZ.
* Hexadecanoyl-[acp] => 3-Oxostearoyl-[acp]. Hexadecanoyl-[acp] + Malonyl-[acyl-carrier protein] <=> 3-Oxostearoyl-[acp] + Acyl-carrier protein + CO2 (R07762, EC 2.3.1.179). Catalysed by 3-oxoacyl-[acyl-carrier-protein] synthase II: fabF.
* 3-Oxostearoyl-[acp] => (3R)-3-Hydroxyoctadecanoyl-[acyl-carrier protein]. 3-Oxostearoyl-[acp] + NADPH + H+ <=> (3R)-3-Hydroxyoctadecanoyl-[acyl-carrier protein] + NADP+ (R07763, EC 1.1.1.100). Catalysed by 3-oxoacyl-[acyl-carrier protein] reductase: fabG.
* (3R)-3-Hydroxyoctadecanoyl-[acyl-carrier protein] => (2E)-Octadecenoyl-[acp]. (3R)-3-Hydroxyoctadecanoyl-[acyl-carrier protein] <=> (2E)-Octadecenoyl-[acp] + H2O (R07764, EC 2.3.1.-, 4.2.1.-). Catalysed by 3-hydroxyacyl-[acyl-carrier-protein] dehydratase: fabZ.

Name of this pathway: Fatty acid metabolism - Campylobacter armoricus
KEGG pathway carm01212
Class: Pathway map

Modules complete in this genome:
* Fatty acid biosynthesis, initiation (M00082)
